Lactobacillus rhamnosus strain Lr138 (Tjmoutinho/Lactobacillus): Galactose metabolism
Organism: Lacticaseibacillus rhamnosus
15 reactions and 30 genes.
The model file names no subsystems; reactions are grouped by the subsystem or pathway that their identifiers have in BiGG, VMH, KEGG or MetaCyc, so a group may be only a fragment of its pathway.

1. UDPglucose 4-epimerase (rxn00214_c), EC 5.1.3.2
   UDP-glucose ⇌ UDP-galactose  (cytosol)
   Genes: 47715_.SBML_DOT__peg_._1564 or 47715_.SBML_DOT__peg_._1853

2. UTP:alpha-D-galactose-1-phosphate uridylyltransferase (rxn00355_c), EC 2.7.7.10
   UTP + D-Galactose 1-phosphate ⇌ PPi + UDP-galactose  (cytosol)
   Genes: 47715_.SBML_DOT__peg_._1563

3. a-galactosidase (stachyose) (rxn02596_c), EC 3.2.1.22
   H2O + Stachyose → Galactose + Melitose  (cytosol)
   Genes: 47715_.SBML_DOT__peg_._1498 or 47715_.SBML_DOT__peg_._1499 or 47715_.SBML_DOT__peg_._237 or 47715_.SBML_DOT__peg_._238 or 47715_.SBML_DOT__peg_._2768 or 47715_.SBML_DOT__peg_._3258 or 47715_.SBML_DOT__peg_._375

4. melibiose galactohydrolase (rxn00817_c), EC 3.2.1.22
   H2O + Melibiose ⇌ D-Glucose + Galactose  (cytosol)
   Genes: 47715_.SBML_DOT__peg_._1498 or 47715_.SBML_DOT__peg_._1499 or 47715_.SBML_DOT__peg_._237 or 47715_.SBML_DOT__peg_._238 or 47715_.SBML_DOT__peg_._2768 or 47715_.SBML_DOT__peg_._3258 or 47715_.SBML_DOT__peg_._375

5. ATP:D-galactose 1-phosphotransferase (rxn00808_c), EC 2.7.1.6
   ATP + Galactose ⇌ ADP + H+ + D-Galactose 1-phosphate  (cytosol)
   Genes: 47715_.SBML_DOT__peg_._1565 or 47715_.SBML_DOT__peg_._1566

6. Raffinose galactohydrolase (rxn00818_c), EC 3.2.1.22
   H2O + Melitose → Sucrose + Galactose  (cytosol)
   Genes: 47715_.SBML_DOT__peg_._1498 or 47715_.SBML_DOT__peg_._1499 or 47715_.SBML_DOT__peg_._237 or 47715_.SBML_DOT__peg_._238 or 47715_.SBML_DOT__peg_._2768 or 47715_.SBML_DOT__peg_._3258 or 47715_.SBML_DOT__peg_._375

7. sucrose glucohydrolase (rxn00575_c), EC 3.2.1.10, 3.2.1.20, 3.2.1.48
   H2O + Sucrose → D-Glucose + D-Fructose  (cytosol)
   Genes: (47715_.SBML_DOT__peg_._1047 or 47715_.SBML_DOT__peg_._2184 or 47715_.SBML_DOT__peg_._577) or 47715_.SBML_DOT__peg_._1251 or (47715_.SBML_DOT__peg_._1491 or 47715_.SBML_DOT__peg_._1492 or 47715_.SBML_DOT__peg_._41)

8. Lactose 6-phosphate 6-phosphogalactohydrolase (rxn02332_c), EC 3.2.1.85
   H2O + Lactose-6-phosphate → beta-D-Glucose + 6-Phospho-D-galactose  (cytosol)
   Genes: 47715_.SBML_DOT__peg_._1569 or 47715_.SBML_DOT__peg_._2443

9. D-Galactose 6-phosphate ketol-isomerase (rxn02318_c), EC 5.3.1.26
   6-Phospho-D-galactose ⇌ D-Tagatose 6-phosphate  (cytosol)
   Genes: 47715_.SBML_DOT__peg_._1378 or 47715_.SBML_DOT__peg_._1377

10. UTP:D-Tagatose 6-phosphate 1-phosphotransferase (rxn02316_c), EC 2.7.1.11
   UTP + D-Tagatose 6-phosphate ⇌ UDP + H+ + D-Tagatose 1,6-biphosphate  (cytosol)
   Genes: 47715_.SBML_DOT__peg_._892

11. CTP:D-Tagatose 6-phosphate 1-phosphotransferase (rxn02315_c), EC 2.7.1.11
   CTP + D-Tagatose 6-phosphate ⇌ H+ + CDP + D-Tagatose 1,6-biphosphate  (cytosol)
   Genes: 47715_.SBML_DOT__peg_._892

12. ATP:D-tagatose-6-phosphate 1-phosphotransferase (rxn02314_c), EC 2.7.1.11, 2.7.1.144, 2.7.1.56
   ATP + D-Tagatose 6-phosphate ⇌ ADP + H+ + D-Tagatose 1,6-biphosphate  (cytosol)
   Genes: ((47715_.SBML_DOT__peg_._1375 or 47715_.SBML_DOT__peg_._998) and 47715_.SBML_DOT__peg_._1617) or 47715_.SBML_DOT__peg_._527 or 47715_.SBML_DOT__peg_._892 or (47715_.SBML_DOT__peg_._1565 or 47715_.SBML_DOT__peg_._1566)

13. ITP:D-Tagatose 6-phosphate 1-phosphotransferase (rxn02317_c), EC 2.7.1.11
   ITP + D-Tagatose 6-phosphate ⇌ H+ + IDP + D-Tagatose 1,6-biphosphate  (cytosol)
   Genes: 47715_.SBML_DOT__peg_._892

14. D-tagatose 1,6-bisphosphate D-glyceraldehyde-3-phosphate-lyase (glycerone-phosphate-forming) (rxn00787_c), EC 4.1.2.40
   D-Tagatose 1,6-biphosphate ⇌ Glycerone-phosphate + Glyceraldehyde3-phosphate  (cytosol)
   Genes: 47715_.SBML_DOT__peg_._1376 or 47715_.SBML_DOT__peg_._710

15. rxn03838 (rxn03838_c), EC 3.2.1.22
   H2O + Manninotriose → Galactose + Melibiose  (cytosol)
   Genes: 47715_.SBML_DOT__peg_._1498 or 47715_.SBML_DOT__peg_._1499 or 47715_.SBML_DOT__peg_._237 or 47715_.SBML_DOT__peg_._238 or 47715_.SBML_DOT__peg_._2768 or 47715_.SBML_DOT__peg_._3258 or 47715_.SBML_DOT__peg_._375